One subsystem of AGORA2 Salmonella enterica subsp enterica serovar Newport str CVM 19449, a genome-scale metabolic model of Salmonella enterica subsp enterica serovar Newport str CVM 19449, version 2.01: 23 reactions and 33 genes.

- 3,4-Dihydroxymandelaldehyde + H+ + NADH <=> 3,4-Dihydroxyphenylethyleneglycol + NAD+ in the cytosol. 3, 4-Dihydroxyphenylethyleneglycol:NAD+ Oxidoreductase (EC 1.1.1.1), encoded by SEEN449_RS30840 or WP_000645183.1 or SEEN449_RS27620 or WP_000864926.1 or SEEN449_RS28500 or WP_000152553.1.
- 3-Hydroxyphenylacetate + H+ + NADH + O2 => (3,4-dihydroxyphenyl)acetate + H2O + NAD+ in the cytosol. 3-Hydroxyphenylacetate,NADH:oxygen oxidoreductase (3-hydroxylating) (EC 1.14.13.3), encoded by SEEN449_RS38555.
- (3,4-dihydroxyphenyl)acetate + O2 => 5-Carboxymethyl-2-hydroxymuconate semialdehyde + H+ in the cytosol. 3,4-dihydroxyphenylacetate 2,3-dioxygenase (EC 1.13.11.15), encoded by (SEEN449_RS38575 or WP_000516976.1) or (WP_000516976.1 or SEEN449_RS38575).
- 5-Carboxymethyl-2-hydroxymuconate semialdehyde + H2O + NAD+ => 5-Carboxymethyl-2-hydroxymuconate + 2 H+ + NADH in the cytosol. 4 carboxy 2 hydroxymuconate 6 semialdehyde dehydrogenase (EC 1.1.1.312), encoded by WP_000723524.1 or SEEN449_RS38570.
- 5-Carboxymethyl-2-hydroxymuconate <=> 5-Carboxy-2-oxohept-3-enedioate in the cytosol. 5 carboxymethyl 2 hydroxymuconate delta isomerase (EC 5.3.3.10), encoded by SEEN449_RS38580.
- 5-Carboxy-2-oxohept-3-enedioate + H+ => 2-Hydroxyhepta-2-4-dienedioate + CO2 in the cytosol. 5 carboxy 2 oxohept 3 enedioate decarboxylation (EC 4.1.1.68), encoded by SEEN449_RS38565.
- 2-Hydroxyhepta-2-4-dienedioate <=> 2-Oxohept-3-ene-1,7-dioate in the cytosol. 2-hydroxyhepta-2,4-diene-1,7-dioate isomerase (EC 4.1.1.68), encoded by SEEN449_RS38565 or WP_000679215.1.
- 2-Oxohept-3-ene-1,7-dioate + H2O => 2,4-Dihydroxyhept-2-enedioate in the cytosol. 2-oxo-hept-3-ene-1,7-dioate hydratase (EC 4.2.1.-), encoded by SEEN449_RS38585 or WP_000884801.1.
- 2,4-Dihydroxyhept-2-enedioate => Pyruvate + Succinic semialdehyde in the cytosol. 2,4-dihydroxyhept-2-ene-1,7-dioic acid aldolase (EC 4.1.2.52), encoded by SEEN449_RS38590.
- Dopamine + H2O + O2 => 3,4-Dihydroxyphenylacetaldehyde + Hydrogen peroxide + Ammonium in the cytosol. 4- (2-Aminoethyl)-1, 2-Benzenediol:Oxygen Oxidoreductase (Deaminating) (Flavin-Containing) (EC 1.4.3.21, 1.4.3.4, 1.4.9.2, 1.4.99.4), encoded by WP_001094307.1.
- 2,5-dihydroxybenzoate + O2 <=> H+ + Maleylpyruvate in the cytosol. Gentisate:oxygen 1,2-oxidoreductase (decyclizing), encoded by SEEN449_RS36235 or WP_001289853.1.
- Maleylpyruvate <=> 3-Fumarylpyruvate in the cytosol. 3-Maleylpyruvate cis-trans-isomerase, encoded by WP_000969434.1 or WP_000861341.1.
- L-Arogenate + NAD+ <=> CO2 + NADH + L-tyrosine in the cytosol. Arogenate dehydrogenase (NAD+) (EC 1.3.1.43), encoded by 796736.3.179_10_23.peg.
- S-Adenosyl-L-methionine + NADPH + L-tyrosine <=> 5-Deoxyadenosine + H+ + Iminoglycine + L-methionine + NADP+ + p-Cresol in the cytosol. 2-iminoacetate synthase, encoded by 796736.3.1126.peg.
- 2-Oxoglutarate + L-tyrosine <=> 3-(4-hydroxyphenyl)pyruvate + L-glutamate in the cytosol. Tyrosine Transaminase (EC 2.6.1.1, 2.6.1.5, 2.6.1.57, 2.6.1.9), encoded by 796736.3.2098_21.peg or 796736.3.2784_20.peg or 796736.3.3510_16.peg or 796736.3.4541_21.peg or 796736.3.829_21.peg.
- 2 3-(4-hydroxyphenyl)pyruvate + O2 => 2 4-hydroxyphenylacetate + 2 CO2 in the cytosol. 4-Hydroxyphenylpyruvate:oxygen oxidoreductase (decarboxylating), encoded by WP_000815324.1.
- 4-hydroxyphenylacetate + H+ + NADH + O2 => (3,4-dihydroxyphenyl)acetate + H2O + NAD+ in the cytosol. 4-hydroxyphenylacetate,nadh[c]:oxygen oxidoreductase (3-hydroxylating) (EC 1.14.13.3), encoded by SEEN449_RS38555.
- H2O + methylammonium + O2 => formaldehyde + Hydrogen peroxide + Ammonium in the cytosol. Methylamine Oxidase (EC 1.4.3.6), encoded by WP_001094307.1.
- NAD+ + Prephenate => 3-(4-hydroxyphenyl)pyruvate + CO2 + NADH in the cytosol. prephenate dehydrogenase (EC 1.3.1.12), encoded by 796736.3.179_10_23.peg.
- NADP+ + Prephenate => 3-(4-hydroxyphenyl)pyruvate + CO2 + NADPH in the cytosol. PrephenateNADP+ oxidoreductase(decarboxylating) (EC 1.3.1.13), encoded by SEEN449_RS24560.
- ATP + H+ + Protein tyrosine <=> Protein Tyrosine Phosphate + ADP in the cytosol. ATP:[protein]-L-tyrosine O-phosphotransferase (receptor-type), encoded by WP_001524655.1.
- S-Adenosyl-L-methionine + Tyramine => N-methyltyraminium + S-Adenosyl-L-homocysteine + H+ in the cytosol. Catechol O-Methyltransferase (EC 2.1.1.6), encoded by SEEN449_RS36960.
- H2O + O2 + Tyramine => (4-hydroxyphenyl)acetaldehyde + Hydrogen peroxide + Ammonium in the cytosol. Tyramine:Oxygen Oxidoreductase (Deaminating) (Flavin-Containing) (Cytosol) (EC 1.4.3.21, 1.4.3.4, 1.4.9.2, 1.4.99.4), encoded by WP_001094307.1.

Subsystem: Tyrosine metabolism